One subsystem of Listeria_monocytogenes_4a_L99 (opencobra/cobratoolbox), a genome-scale metabolic model of Listeria monocytogenes: 4 reactions and 5 genes.

1. alanyl aminopeptidase (cys-gly), EC 3.4.11.1, 3.4.11.2, 3.4.11.23
   Water + L-cysteinylglycine → Glycine + L-cysteine  (cytosol)
   Genes: 565047.3.peg.1430 or 565047.3.peg.1789

2. Gamma-glutamylcysteine synthetase, EC 6.3.2.2
   ATP + L-glutamate(1-) + L-cysteine → proton + hydrogenphosphate + ADP + gamma-L-Glutamyl-L-cysteine  (cytosol)
   Genes: 565047.3.peg.2876

3. glutathione synthetase, EC 6.3.2.3
   ATP + Glycine + gamma-L-Glutamyl-L-cysteine → proton + hydrogenphosphate + ADP + Reduced glutathione  (cytosol)
   Genes: 565047.3.peg.2876

4. glutathione disulfide reductase
   Nicotinamide adenine dinucleotide phosphate + 2 Reduced glutathione ⇌ proton + Nicotinamide adenine dinucleotide phosphate - reduced + Oxidized glutathione  (cytosol)
   Genes: 565047.3.peg.933 or 565047.3.peg.1512

Genes: 565047.3.peg.1430, 565047.3.peg.1789, 565047.3.peg.2876, 565047.3.peg.933, 565047.3.peg.1512

Subsystem: Glutathione metabolism